A KEGG organism pathway
Organism: Cedecea neteri M006 (Prokaryotes > Bacteria > Enterobacteria > Cedecea)
Projected from a reference pathway through KEGG orthologs, so not all of it need apply to this organism.

Reaction sequence 1
1) Chorismate <=> Isochorismate (R01717, EC 5.4.4.2). Catalysed by menaquinone-specific isochorismate synthase: LH23_21525.
2) Isochorismate => 2-Succinyl-5-enolpyruvyl-6-hydroxy-3-cyclohexene-1-carboxylate. Isochorismate + 2-Oxoglutarate <=> 2-Succinyl-5-enolpyruvyl-6-hydroxy-3-cyclohexene-1-carboxylate + CO2 (R08165, EC 2.2.1.9). Catalysed by 2-succinyl-5-enolpyruvyl-6-hydroxy-3-cyclohexene-1-carboxylate synthase: LH23_21520.
3) 2-Succinyl-5-enolpyruvyl-6-hydroxy-3-cyclohexene-1-carboxylate => (1R,6R)-6-Hydroxy-2-succinylcyclohexa-2,4-diene-1-carboxylate. 2-Succinyl-5-enolpyruvyl-6-hydroxy-3-cyclohexene-1-carboxylate <=> (1R,6R)-6-Hydroxy-2-succinylcyclohexa-2,4-diene-1-carboxylate + Pyruvate (R08166, EC 4.2.99.20). Catalysed by 2-succinyl-6-hydroxy-2,4-cyclohexadiene-1-carboxylate synthase: LH23_21515.
4) (1R,6R)-6-Hydroxy-2-succinylcyclohexa-2,4-diene-1-carboxylate => 2-Succinylbenzoate. 2-Succinylbenzoate + H2O <=> (1R,6R)-6-Hydroxy-2-succinylcyclohexa-2,4-diene-1-carboxylate (R04031, EC 4.2.1.113). Catalysed by o-succinylbenzoate synthase: LH23_21505.
5) 2-Succinylbenzoate => 2-Succinylbenzoyl-CoA. ATP + 2-Succinylbenzoate + CoA <=> AMP + Diphosphate + 2-Succinylbenzoyl-CoA (R04030, EC 6.2.1.26). Catalysed by o-succinylbenzoate---CoA ligase: LH23_21500.
6) 2-Succinylbenzoyl-CoA <=> 1,4-Dihydroxy-2-naphthoyl-CoA. 2-Succinylbenzoyl-CoA <=> 1,4-Dihydroxy-2-naphthoyl-CoA + H2O (R07263, EC 4.1.3.36). Catalysed by naphthoate synthase: LH23_21510.
7) 1,4-Dihydroxy-2-naphthoyl-CoA => 1,4-Dihydroxy-2-naphthoate. 1,4-Dihydroxy-2-naphthoyl-CoA + H2O <=> 1,4-Dihydroxy-2-naphthoate + CoA (R07262, EC 3.1.2.28). Catalysed by 1,4-dihydroxy-2-naphthoyl-CoA hydrolase: LH23_14770.
8) 1,4-Dihydroxy-2-naphthoate + all-trans-Polyprenyl diphosphate => Demethylmenaquinol. all-trans-Polyprenyl diphosphate + 1,4-Dihydroxy-2-naphthoate <=> Demethylmenaquinol + Diphosphate + CO2 (R10757, EC 2.5.1.74). Catalysed by 1,4-dihydroxy-2-naphthoate polyprenyltransferase: LH23_05765.
9) Demethylmenaquinol => Menaquinol. Demethylmenaquinol + S-Adenosyl-L-methionine <=> Menaquinol + S-Adenosyl-L-homocysteine (R09736, EC 2.1.1.163). Catalysed by demethylmenaquinone methyltransferase / 2-methoxy-6-polyprenyl-1,4-benzoquinol methylase: ubiE (LH23_06225).

Reaction sequence 2
1) Chorismate <=> 4-Hydroxybenzoate. 4-Hydroxybenzoate + Pyruvate <=> Chorismate (R01302, EC 4.1.3.40). Catalysed by chorismate lyase: ubiC (LH23_06665).
2) 4-Hydroxybenzoate + all-trans-Polyprenyl diphosphate => 4-Hydroxy-3-polyprenylbenzoate. all-trans-Polyprenyl diphosphate + 4-Hydroxybenzoate <=> 4-Hydroxy-3-polyprenylbenzoate + Diphosphate (R05000, EC 2.5.1.39). Catalysed by 4-hydroxybenzoate polyprenyltransferase: ubiA (LH23_06670).
3) 4-Hydroxy-3-polyprenylbenzoate => 2-Polyprenylphenol. 2-Polyprenylphenol + CO2 <=> 4-Hydroxy-3-polyprenylbenzoate (R04985, EC 4.1.1.98). Catalysed by 4-hydroxy-3-polyprenylbenzoate decarboxylase: LH23_06270; flavin prenyltransferase: LH23_21780.
4) 2-Polyprenylphenol => 2-Polyprenyl-6-hydroxyphenol. 2-Polyprenylphenol + NADPH + H+ + Oxygen <=> 2-Polyprenyl-6-hydroxyphenol + NADP+ + H2O (R08768, EC 1.14.13.240). Catalysed by 2-polyprenylphenol 6-hydroxylase: LH23_01710.
5) 2-Polyprenyl-6-hydroxyphenol => 2-Polyprenyl-6-methoxyphenol. 2-Polyprenyl-6-hydroxyphenol + S-Adenosyl-L-methionine <=> 2-Polyprenyl-6-methoxyphenol + S-Adenosyl-L-homocysteine (R08769, EC 2.1.1.222). Catalysed by 2-polyprenyl-6-hydroxyphenyl methylase / 3-demethylubiquinone-9 3-methyltransferase: LH23_21440.
6) 2-Polyprenyl-6-methoxyphenol => 2-Methoxy-6-all-trans-polyprenyl-1,4-benzoquinol. 2-Polyprenyl-6-methoxyphenol + Oxygen <=> 2-Methoxy-6-all-trans-polyprenyl-1,4-benzoquinol + H2O (R12658, EC 1.14.13.-). Catalysed by 2-octaprenyl-6-methoxyphenol hydroxylase: LH23_01715.
7) 2-Methoxy-6-all-trans-polyprenyl-1,4-benzoquinol => 5-Methoxy-2-methyl-3-(all-trans-polyprenyl)benzene-1,4-diol. S-Adenosyl-L-methionine + 2-Methoxy-6-all-trans-polyprenyl-1,4-benzoquinol <=> S-Adenosyl-L-homocysteine + 5-Methoxy-2-methyl-3-(all-trans-polyprenyl)benzene-1,4-diol (R09737, EC 2.1.1.201). Catalysed by demethylmenaquinone methyltransferase / 2-methoxy-6-polyprenyl-1,4-benzoquinol methylase: ubiE.
8) 5-Methoxy-2-methyl-3-(all-trans-polyprenyl)benzene-1,4-diol => 3-Demethylubiquinol. 5-Methoxy-2-methyl-3-(all-trans-polyprenyl)benzene-1,4-diol + Reduced acceptor + Oxygen <=> 3-Demethylubiquinol + Acceptor + H2O (R12067, EC 1.14.99.60). Catalysed by 3-demethoxyubiquinol 3-hydroxylase: ubiF (LH23_11480).
9) 3-Demethylubiquinol => Ubiquinol. S-Adenosyl-L-methionine + 3-Demethylubiquinol <=> S-Adenosyl-L-homocysteine + Ubiquinol (R12657, EC 2.1.1.64). Catalysed by 2-polyprenyl-6-hydroxyphenyl methylase / 3-demethylubiquinone-9 3-methyltransferase: LH23_21440.

Reaction sequence 3
1) Chorismate <=> 4-Hydroxybenzoate. Reaction R01302 (ubiC), as in step 1 of reaction sequence 2.
2) 4-Hydroxybenzoate + all-trans-Polyprenyl diphosphate => 4-Hydroxy-3-polyprenylbenzoate. Reaction R05000 (ubiA), as in step 2 of reaction sequence 2.
3) 4-Hydroxy-3-polyprenylbenzoate => 2-Polyprenylphenol. Reaction R04985 (LH23_06270, LH23_21780), as in step 3 of reaction sequence 2.
4) 2-Polyprenylphenol => 2-Polyprenyl-6-hydroxyphenol. 2-Polyprenylphenol + Prephenate + Acceptor <=> 2-Polyprenyl-6-hydroxyphenol + Phenylpyruvate + CO2 + Reduced acceptor (R13439, EC 1.97.1.15). Catalysed by 2-(all-trans-polyprenyl)phenol 6-hydroxylase (prephenate) UbiU: LH23_02750; 2-(all-trans-polyprenyl)phenol 6-hydroxylase (prephenate) UbiV: LH23_02755.
5) 2-Polyprenyl-6-hydroxyphenol => 2-Polyprenyl-6-methoxyphenol. Reaction R08769 (LH23_21440), as in step 5 of reaction sequence 2.
6) 2-Polyprenyl-6-methoxyphenol => 2-Methoxy-6-all-trans-polyprenyl-1,4-benzoquinol. 2-Polyprenyl-6-methoxyphenol + Prephenate + Acceptor <=> 2-Methoxy-6-all-trans-polyprenyl-1,4-benzoquinol + Phenylpyruvate + CO2 + Reduced acceptor (R13440, EC 1.97.1.15). Catalysed by 2-(all-trans-polyprenyl)phenol 6-hydroxylase (prephenate) UbiU: LH23_02750; 2-(all-trans-polyprenyl)phenol 6-hydroxylase (prephenate) UbiV: LH23_02755.
7) 2-Methoxy-6-all-trans-polyprenyl-1,4-benzoquinol => 5-Methoxy-2-methyl-3-(all-trans-polyprenyl)benzene-1,4-diol. Reaction R09737 (ubiE), as in step 7 of reaction sequence 2.
8) 5-Methoxy-2-methyl-3-(all-trans-polyprenyl)benzene-1,4-diol => 3-Demethylubiquinol. 5-Methoxy-2-methyl-3-(all-trans-polyprenyl)benzene-1,4-diol + Prephenate + Acceptor <=> 3-Demethylubiquinol + Phenylpyruvate + CO2 + Reduced acceptor (R13441, EC 1.97.1.15). Catalysed by 2-(all-trans-polyprenyl)phenol 6-hydroxylase (prephenate) UbiU: LH23_02750; 2-(all-trans-polyprenyl)phenol 6-hydroxylase (prephenate) UbiV: LH23_02755.
9) 3-Demethylubiquinol => Ubiquinol. Reaction R12657 (LH23_21440), as in step 9 of reaction sequence 2.

Further reactions
- Phylloquinone => Phylloquinol. Phylloquinone + NADH + H+ <=> Phylloquinol + NAD+ (R03816, EC 1.6.5.2). Catalysed by NAD(P)H dehydrogenase (quinone): LH23_13265, LH23_17770; NAD(P)H dehydrogenase (quinone): LH23_07785.
- Links 2-Polyprenyl-3-methyl-6-methoxy-1,4-benzoquinone and 2-Polyprenyl-3-methyl-5-hydroxy-6-methoxy-1,4-benzoquinone. 2-Polyprenyl-3-methyl-6-methoxy-1,4-benzoquinone + Reduced acceptor + Oxygen <=> 2-Polyprenyl-3-methyl-5-hydroxy-6-methoxy-1,4-benzoquinone + Acceptor + H2O (R08775, EC 1.14.13.-). Catalysed by 3-demethoxyubiquinol 3-hydroxylase: ubiF.
- Menaquinone => Menaquinol. Menaquinone + H+ + NADH <=> Menaquinol + NAD+ (R02964, EC 1.6.5.2). Catalysed by NAD(P)H dehydrogenase (quinone): LH23_13265, LH23_17770; NAD(P)H dehydrogenase (quinone): LH23_07785.
- 2-Polyprenyl-6-methoxyphenol + Oxygen <=> 2-Polyprenyl-6-methoxy-1,4-benzoquinone + H2O (R08773, EC 1.14.13.-). Catalysed by 2-octaprenyl-6-methoxyphenol hydroxylase: LH23_01715.
- 2-Polyprenyl-6-methoxy-1,4-benzoquinone + S-Adenosyl-L-methionine <=> 2-Polyprenyl-3-methyl-6-methoxy-1,4-benzoquinone + S-Adenosyl-L-homocysteine (R08774). Catalysed by demethylmenaquinone methyltransferase / 2-methoxy-6-polyprenyl-1,4-benzoquinol methylase: ubiE.

Other genes on the map
- LH23_02745: hypothetical protein [K24843]

Compounds on the reference map, across all species
L-Tyrosine; 4-Hydroxybenzoate; p-Coumaroyl-CoA; Chorismate; Geranyl diphosphate; Geranylgeranyl diphosphate; Ubiquinol; trans-Cinnamate; Homogentisate; 4-Coumarate; Menaquinone; Isochorismate; 3-(4-Hydroxyphenyl)pyruvate; Phylloquinone; alpha-Tocopherol; gamma-Tocopherol; 2-Succinylbenzoate; 4-Hydroxybenzoyl-CoA; 2-Succinylbenzoyl-CoA; Phylloquinol; 1,4-Dihydroxy-2-naphthoate; (R)-3-(4-Hydroxyphenyl)lactate; 4-(beta-D-Glucosyloxy)benzoate; all-trans-Nonaprenyl diphosphate; Phytyl diphosphate; 2-Polyprenylphenol; (1R,6R)-6-Hydroxy-2-succinylcyclohexa-2,4-diene-1-carboxylate; Menaquinol; all-trans-Polyprenyl diphosphate; 4-Hydroxy-3-polyprenylbenzoate; Vitamin K1 epoxide; Spirodilactone; Geranylhydroquinone; 2-Phytyl-1,4-naphthoquinone; delta-Tocopherol; beta-Tocopherol; alpha-Tocotrienol; beta-Tocotrienol; gamma-Tocotrienol; delta-Tocotrienol; 1,4-Dihydroxy-2-naphthoyl-CoA; 2-Methyl-6-phytylquinol; 2,3-Dimethyl-5-phytylquinol; 2-Succinyl-5-enolpyruvyl-6-hydroxy-3-cyclohexene-1-carboxylate; Plastoquinol-9; Futalosine; Dehypoxanthine futalosine; Cyclic dehypoxanthine futalosine; 1,4-Dihydroxy-6-naphthoate; Shikonin; 2-Polyprenyl-6-hydroxyphenol; 2-Polyprenyl-6-methoxyphenol; 3,4-Dihydroxy-5-polyprenylbenzoate; 3-Methoxy-4-hydroxy-5-polyprenylbenzoate; 2-Methyl-6-solanyl-1,4-benzoquinol; Geranyl-hydroxybenzoate; 3''-Hydroxy-geranylhydroquinone; Deoxyshikonin; Dihydroechinofuran; Dihydroshikonofuran; Demethylmenaquinol; 2-Methoxy-6-all-trans-polyprenyl-1,4-benzoquinol; 5-Methoxy-2-methyl-3-(all-trans-polyprenyl)benzene-1,4-diol; 2,3-Epoxymenaquinone; 6-Geranylgeranyl-2-methylbenzene-1,4-diol; 6-Geranylgeranyl-2,3-dimethylbenzene-1,4-diol; 3-[(1-Carboxyvinyl)oxy]benzoate; 6-Amino-6-deoxyfutalosine; Demethylphylloquinol; 3-Demethylubiquinol; 2-Carboxy-1,4-naphthoquinone

This pathway is Ubiquinone and other terpenoid-quinone biosynthesis - Cedecea neteri M006.
KEGG pathway cem00130
Class: Metabolism > Metabolism of cofactors and vitamins

Ubiquinone (UQ), also called coenzyme Q, and plastoquinone (PQ) are electron carriers in oxidative phosphorylation and photosynthesis, respectively. The quinoid nucleus of ubiquinone is derived from the shikimate pathway; 4-hydroxybenzoate is directly formed from chorismate in bacteria, while it can be formed from either chorismate or tyrosine in yeast. The following biosynthesis of terpenoid moiety involves reactions of prenylation, decarboxylation, and three hydroxylations alternating with three methylations. The order of these reactions are somewhat different between bacteria and yeast. Phylloquinone (vitamin K1), menaquinone (vitamin K2), and tocopherol (vitamin E) are fat-soluble vitamins. Phylloquinone is a compound present in all photosynthetic plants serving as a cofactor for photosystem I-mediated electron transport. Menaquinone is an obligatory component of the electron-transfer pathway in bacteria.

Modules complete in this genome
- Menaquinone biosynthesis, chorismate (+ polyprenyl-PP) => menaquinol (M00116)
- Ubiquinone biosynthesis, prokaryotes, chorismate (+ polyprenyl-PP) => ubiquinol (M00117)
- Ubiquinone biosynthesis, O2-independent, prokaryotes, chorismate (+ polyprenyl-PP) => ubiquinol (M00989)

Related pathways
- Oxidative phosphorylation; Phenylalanine, tyrosine and tryptophan biosynthesis; Terpenoid backbone biosynthesis
